AGORA2 Clostridioides difficile QCD 76w55: Sulfur metabolism
Organism: Clostridioides difficile QCD 76w55
8 reactions and 22 genes.

1. S-Alkyl-L-cysteine S-oxide alkyl-sulfenate-lyase
   S-Alkyl-L-cysteine S-oxide <=> 2-aminoacrylic acid + Alkyl sulfenate  (cytosol)
   Genes: UAA_RS0211605 or UAA_RS0215500 or WP_032508336.1 or WP_009890930.1 or UAA_RS0215720

2. thiol-containing-reductant:hydroperoxide oxidoreductase
   2 Aryl thiol + Hydroperoxide <=> H2O + alcohol + Oxidized thiol-containing reductant (R-S-S-R)  (cytosol)
   Genes: bcp

3. 2-mercaptoethanesulfonate,acetoacetate:NADP+ oxidoreductase
   Acetoacetate + Coenzyme M + NADP+ <=> CO2 + NADPH + 2-(2-Oxopropylthio)ethanesulfonate  (cytosol)
   Genes: trxB or WP_003434033.1

4. S-Methyl-3-phospho-1-thio-D-glycerate phosphohydrolase
   H2O + S-Methyl-3-phospho-1-thio-D-glycerate <=> H+ + S-Methyl-1-thio-D-glycerate + phosphate  (cytosol)
   Genes: WP_009892188.1 or UAA_RS0220015

5. thiocyanate aminohydrolase
   H2O + 2 H+ + thiocyanate <=> Carbonyl sulfide + Ammonium  (cytosol)
   Genes: UAA_RS0212370

6. Thioredoxin reductase (EC 1.8.1.9)
   H+ + NADPH + Oxidized thioredoxin <=> NADP+ + Reduced thioredoxin  (cytosol)
   Genes: UAA_RS0210625 or UAA_RS0212565 or KNZ77_RS08325 or UAA_RS0213735
   MetaNetX MNXR84310

7. Thiosulfate thiol sulfurtransferase
   2 Reduced glutathione + thiosulfate(2-) <=> Oxidized glutathione + Hydrogen sulfide + Sulfite  (cytosol)
   Genes: UAA_RS0205810 or UAA_RS0216980 or UAA_RS0208085 or WP_009888559.1 or WP_009892319.1 or UAA_RS0220510
   MetaNetX MNXR84885

8. Sulfite reductase (ferredoxin), EC 1.8.7.1
   3 Oxidized ferredoxin + 3 H2O + Hydrogen sulfide <=> 3 Reduced ferredoxin + 2 H+ + Sulfite  (cytosol)
   Genes: UAA_RS0214160
   MetaNetX MNXR84814